Reactions with no subsystem in an organism or community that the file does not name (part 3 of 4)
Subsystem of N2E2_metabolic_model_Dmed_v2_KBase_model (oerbilgin/sandbox), a genome-scale metabolic model of an organism or community that the file does not name. It holds 484 reactions and 430 genes.

- Malonyl-acyl-carrierprotein- + 11-methyl-dodecanoyl-ACP → CO2 + ACP + 13-methyl-3-oxo-tetra-decanoyl-ACP in the cytosol_0. 11-methyl-dodecanoyl-ACP:malonyl-[acyl-carrier-protein] C-acyltransferase (decarboxylating) (EC 2.3.1.0), encoded by (N2E2_annotated_genome.CDS.7995 or N2E2_annotated_genome.CDS.8124) and (N2E2_annotated_genome.CDS.5888 or N2E2_annotated_genome.CDS.11700).
- NADPH + H+ + 13-methyl-3-oxo-tetra-decanoyl-ACP ⇌ NADP + 13-methyl-3-hydroxy-tetra-decanoyl-ACP in the cytosol_0. 13-methyl-3-oxo-tetra-decanoyl-ACP:NADP+ oxidoreductase (EC 1.1.1.0), encoded by N2E2_annotated_genome.CDS.7649 or N2E2_annotated_genome.CDS.6741 or N2E2_annotated_genome.CDS.9305 or N2E2_annotated_genome.CDS.7488 or N2E2_annotated_genome.CDS.9301 or N2E2_annotated_genome.CDS.8293 or N2E2_annotated_genome.CDS.8130 or N2E2_annotated_genome.CDS.8017 or N2E2_annotated_genome.CDS.6966 or N2E2_annotated_genome.CDS.11397 or N2E2_annotated_genome.CDS.8288 or N2E2_annotated_genome.CDS.9111 or N2E2_annotated_genome.CDS.7962 or N2E2_annotated_genome.CDS.9209.
- 13-methyl-3-hydroxy-tetra-decanoyl-ACP → 13-methyl-trans-tetra-dec-2-enoyl-ACP + H2O in the cytosol_0. 13-methyl-3-hydroxy-tetra-decanoyl-ACP hydro-lyase (EC 4.2.1.0), encoded by unknown gene.
- NADH + H+ + 13-methyl-trans-tetra-dec-2-enoyl-ACP → NAD + 13-methyl-tetra-decanoyl-ACP in the cytosol_0. 13-methyl-trans-tetra-dec-2-enoyl-ACP:NAD+ oxidoreductase (A-specific) (EC 1.3.1.0), encoded by N2E2_annotated_genome.CDS.7846.
- Malonyl-acyl-carrierprotein- + 13-methyl-tetra-decanoyl-ACP → CO2 + ACP + 15-methyl-3-oxo-hexa-decanoyl-ACP in the cytosol_0. 13-methyl-tetra-decanoyl-ACP:malonyl-[acyl-carrier-protein] C-acyltransferase (decarboxylating) (EC 2.3.1.0), encoded by (N2E2_annotated_genome.CDS.7995 or N2E2_annotated_genome.CDS.8124) and (N2E2_annotated_genome.CDS.11700 or N2E2_annotated_genome.CDS.5888).
- NADPH + H+ + 15-methyl-3-oxo-hexa-decanoyl-ACP ⇌ NADP + 15-methyl-3-hydroxy-hexa-decanoyl-ACP in the cytosol_0. 15-methyl-3-oxo-hexa-decanoyl-ACP:NADP+ oxidoreductase (EC 1.1.1.0), encoded by N2E2_annotated_genome.CDS.7488 or N2E2_annotated_genome.CDS.9301 or N2E2_annotated_genome.CDS.8293 or N2E2_annotated_genome.CDS.8130 or N2E2_annotated_genome.CDS.8017 or N2E2_annotated_genome.CDS.7649 or N2E2_annotated_genome.CDS.6741 or N2E2_annotated_genome.CDS.9305 or N2E2_annotated_genome.CDS.7962 or N2E2_annotated_genome.CDS.9209 or N2E2_annotated_genome.CDS.11397 or N2E2_annotated_genome.CDS.8288 or N2E2_annotated_genome.CDS.6966 or N2E2_annotated_genome.CDS.9111.
- 15-methyl-3-hydroxy-hexa-decanoyl-ACP → H2O + 15-methyl-trans-hexa-dec-2-enoyl-ACP in the cytosol_0. 15-methyl-3-hydroxy-hexa-decanoyl-ACP hydro-lyase (EC 4.2.1.0), encoded by unknown gene.
- NADPH + H+ + 15-methyl-trans-hexa-dec-2-enoyl-ACP → NADP + 15-methyl-hexa-decanoyl-ACP in the cytosol_0. 15-methyl-trans-hexa-dec-2-enoyl-ACP:NADP+ oxidoreductase (A-specific) (EC 1.3.1.0), encoded by N2E2_annotated_genome.CDS.8782.
- NADH + H+ + 15-methyl-trans-hexa-dec-2-enoyl-ACP → NAD + 15-methyl-hexa-decanoyl-ACP in the cytosol_0. 15-methyl-trans-hexa-dec-2-enoyl-ACP:NAD+ oxidoreductase (A-specific) (EC 1.3.1.0), encoded by N2E2_annotated_genome.CDS.7846.
- NADPH + H+ + 13-methyl-trans-tetra-dec-2-enoyl-ACP → NADP + 13-methyl-tetra-decanoyl-ACP in the cytosol_0. 13-methyl-trans-tetra-dec-2-enoyl-ACP:NADP+ oxidoreductase (A-specific) (EC 1.3.1.0), encoded by N2E2_annotated_genome.CDS.8782.
- NADPH + H+ + 11-methyl-trans-dodec-2-enoyl-ACP → NADP + 11-methyl-dodecanoyl-ACP in the cytosol_0. 11-methyl-trans-dodec-2-enoyl-ACP:NADP+ oxidoreductase (A-specific) (EC 1.3.1.0), encoded by N2E2_annotated_genome.CDS.8782.
- NADPH + H+ + 9-methyl-trans-dec-2-enoyl-ACP → NADP + 9-methyl-decanoyl-ACP in the cytosol_0. 9-methyl-trans-dec-2-enoyl-ACP:NADP+ oxidoreductase (A-specific) (EC 1.3.1.0), encoded by N2E2_annotated_genome.CDS.8782.
- Malonyl-acyl-carrierprotein- + 6-methyl-octanoyl-ACP → CO2 + ACP + 8-methyl-3-oxo-decanoyl-ACP in the cytosol_0. 6-methyl-octanoyl-ACP:malonyl-[acyl-carrier-protein] C-acyltransferase (decarboxylating) (EC 2.3.1.0), encoded by (N2E2_annotated_genome.CDS.8124 or N2E2_annotated_genome.CDS.7995) and (N2E2_annotated_genome.CDS.11700 or N2E2_annotated_genome.CDS.5888).
- NADPH + H+ + 8-methyl-3-oxo-decanoyl-ACP ⇌ NADP + 8-methyl-3-hydroxy-decanoyl-ACP in the cytosol_0. 8-methyl-3-oxo-decanoyl-ACP:NADP+ oxidoreductase (EC 1.1.1.0), encoded by N2E2_annotated_genome.CDS.9209 or N2E2_annotated_genome.CDS.7962 or N2E2_annotated_genome.CDS.8288 or N2E2_annotated_genome.CDS.11397 or N2E2_annotated_genome.CDS.6966 or N2E2_annotated_genome.CDS.9111 or N2E2_annotated_genome.CDS.8017 or N2E2_annotated_genome.CDS.9301 or N2E2_annotated_genome.CDS.7488 or N2E2_annotated_genome.CDS.8293 or N2E2_annotated_genome.CDS.8130 or N2E2_annotated_genome.CDS.9305 or N2E2_annotated_genome.CDS.7649 or N2E2_annotated_genome.CDS.6741.
- 8-methyl-3-hydroxy-decanoyl-ACP → 8-methyl-trans-dec-2-enoyl-ACP + H2O in the cytosol_0. 8-methyl-3-hydroxy-decanoyl-ACP hydro-lyase (EC 4.2.1.0), encoded by unknown gene.
- NADH + H+ + 8-methyl-trans-dec-2-enoyl-ACP → NAD + 8-methyl-decanoyl-ACP in the cytosol_0. 8-methyl-trans-dec-2-enoyl-ACP:NAD+ oxidoreductase (A-specific) (EC 1.3.1.0), encoded by N2E2_annotated_genome.CDS.7846.
- Malonyl-acyl-carrierprotein- + 8-methyl-decanoyl-ACP → CO2 + ACP + 10-methyl-3-oxo-dodecanoyl-ACP in the cytosol_0. 8-methyl-decanoyl-ACP:malonyl-[acyl-carrier-protein] C-acyltransferase (decarboxylating) (EC 2.3.1.0), encoded by (N2E2_annotated_genome.CDS.5888 or N2E2_annotated_genome.CDS.11700) and (N2E2_annotated_genome.CDS.7995 or N2E2_annotated_genome.CDS.8124).
- NADPH + H+ + 10-methyl-3-oxo-dodecanoyl-ACP ⇌ NADP + 10-methyl-3-hydroxy-dodecanoyl-ACP in the cytosol_0. 10-methyl-3-oxo-dodecanoyl-ACP:NADP+ oxidoreductase (EC 1.1.1.0), encoded by N2E2_annotated_genome.CDS.9305 or N2E2_annotated_genome.CDS.7649 or N2E2_annotated_genome.CDS.6741 or N2E2_annotated_genome.CDS.8017 or N2E2_annotated_genome.CDS.8130 or N2E2_annotated_genome.CDS.9301 or N2E2_annotated_genome.CDS.7488 or N2E2_annotated_genome.CDS.8293 or N2E2_annotated_genome.CDS.9111 or N2E2_annotated_genome.CDS.11397 or N2E2_annotated_genome.CDS.8288 or N2E2_annotated_genome.CDS.6966 or N2E2_annotated_genome.CDS.9209 or N2E2_annotated_genome.CDS.7962.
- 10-methyl-3-hydroxy-dodecanoyl-ACP → 10-methyl-trans-dodec-2-enoyl-ACP + H2O in the cytosol_0. 10-methyl-3-hydroxy-dodecanoyl-ACP hydro-lyase (EC 4.2.1.0), encoded by unknown gene.
- NADPH + H+ + 10-methyl-trans-dodec-2-enoyl-ACP → NADP + 10-methyl-dodecanoyl-ACP in the cytosol_0. 10-methyl-trans-dodec-2-enoyl-ACP:NADP+ oxidoreductase (A-specific) (EC 1.3.1.0), encoded by N2E2_annotated_genome.CDS.8782.
- Malonyl-acyl-carrierprotein- + 10-methyl-dodecanoyl-ACP → CO2 + ACP + 12-methyl-3-oxo-tetra-decanoyl-ACP in the cytosol_0. 10-methyl-dodecanoyl-ACP:malonyl-[acyl-carrier-protein] C-acyltransferase (decarboxylating) (EC 2.3.1.0), encoded by (N2E2_annotated_genome.CDS.5888 or N2E2_annotated_genome.CDS.11700) and (N2E2_annotated_genome.CDS.8124 or N2E2_annotated_genome.CDS.7995).
- NADPH + H+ + 12-methyl-3-oxo-tetra-decanoyl-ACP ⇌ NADP + 12-methyl-3-hydroxy-tetra-decanoyl-ACP in the cytosol_0. 12-methyl-3-oxo-tetra-decanoyl-ACP:NADP+ oxidoreductase (EC 1.1.1.0), encoded by N2E2_annotated_genome.CDS.8017 or N2E2_annotated_genome.CDS.9301 or N2E2_annotated_genome.CDS.7488 or N2E2_annotated_genome.CDS.8293 or N2E2_annotated_genome.CDS.8130 or N2E2_annotated_genome.CDS.9305 or N2E2_annotated_genome.CDS.7649 or N2E2_annotated_genome.CDS.6741 or N2E2_annotated_genome.CDS.9209 or N2E2_annotated_genome.CDS.7962 or N2E2_annotated_genome.CDS.6966 or N2E2_annotated_genome.CDS.11397 or N2E2_annotated_genome.CDS.8288 or N2E2_annotated_genome.CDS.9111.
- 12-methyl-3-hydroxy-tetra-decanoyl-ACP → H2O + 12-methyl-trans-tetra-dec-2-enoyl-ACP in the cytosol_0. 12-methyl-3-hydroxy-tetra-decanoyl-ACP hydro-lyase (EC 4.2.1.0), encoded by unknown gene.
- NADH + H+ + 12-methyl-trans-tetra-dec-2-enoyl-ACP → NAD + 12-methyl-tetra-decanoyl-ACP in the cytosol_0. 12-methyl-trans-tetra-dec-2-enoyl-ACP:NAD+ oxidoreductase (A-specific) (EC 1.3.1.0), encoded by N2E2_annotated_genome.CDS.7846.
- Malonyl-acyl-carrierprotein- + 12-methyl-tetra-decanoyl-ACP → CO2 + ACP + 14-methyl-3-oxo-hexa-decanoyl-ACP in the cytosol_0. 12-methyl-tetra-decanoyl-ACP:malonyl-[acyl-carrier-protein] C-acyltransferase (decarboxylating) (EC 2.3.1.0), encoded by (N2E2_annotated_genome.CDS.8124 or N2E2_annotated_genome.CDS.7995) and (N2E2_annotated_genome.CDS.11700 or N2E2_annotated_genome.CDS.5888).
- NADPH + H+ + 14-methyl-3-oxo-hexa-decanoyl-ACP ⇌ NADP + 14-methyl-3-hydroxy-hexa-decanoyl-ACP in the cytosol_0. 14-methyl-3-oxo-hexa-decanoyl-ACP:NADP+ oxidoreductase (EC 1.1.1.0), encoded by N2E2_annotated_genome.CDS.7649 or N2E2_annotated_genome.CDS.6741 or N2E2_annotated_genome.CDS.9305 or N2E2_annotated_genome.CDS.8130 or N2E2_annotated_genome.CDS.7488 or N2E2_annotated_genome.CDS.9301 or N2E2_annotated_genome.CDS.8293 or N2E2_annotated_genome.CDS.8017 or N2E2_annotated_genome.CDS.9111 or N2E2_annotated_genome.CDS.8288 or N2E2_annotated_genome.CDS.11397 or N2E2_annotated_genome.CDS.6966 or N2E2_annotated_genome.CDS.7962 or N2E2_annotated_genome.CDS.9209.
- 14-methyl-3-hydroxy-hexa-decanoyl-ACP → H2O + 14-methyl-trans-hexa-dec-2-enoyl-ACP in the cytosol_0. 14-methyl-3-hydroxy-hexa-decanoyl-ACP hydro-lyase (EC 4.2.1.0), encoded by unknown gene.
- NADPH + H+ + 14-methyl-trans-hexa-dec-2-enoyl-ACP → NADP + 14-methyl-hexa-decanoyl-ACP in the cytosol_0. 14-methyl-trans-hexa-dec-2-enoyl-ACP:NADP+ oxidoreductase (A-specific) (EC 1.3.1.0), encoded by N2E2_annotated_genome.CDS.8782.
- NADH + H+ + 14-methyl-trans-hexa-dec-2-enoyl-ACP → NAD + 14-methyl-hexa-decanoyl-ACP in the cytosol_0. 14-methyl-trans-hexa-dec-2-enoyl-ACP:NAD+ oxidoreductase (A-specific) (EC 1.3.1.0), encoded by N2E2_annotated_genome.CDS.7846.
- NADPH + H+ + 12-methyl-trans-tetra-dec-2-enoyl-ACP → NADP + 12-methyl-tetra-decanoyl-ACP in the cytosol_0. 12-methyl-trans-tetra-dec-2-enoyl-ACP:NADP+ oxidoreductase (A-specific) (EC 1.3.1.0), encoded by N2E2_annotated_genome.CDS.8782.
- NADH + H+ + 10-methyl-trans-dodec-2-enoyl-ACP → NAD + 10-methyl-dodecanoyl-ACP in the cytosol_0. 10-methyl-trans-dodec-2-enoyl-ACP:NAD+ oxidoreductase (A-specific) (EC 1.3.1.0), encoded by N2E2_annotated_genome.CDS.7846.
- NADPH + H+ + 8-methyl-trans-dec-2-enoyl-ACP → NADP + 8-methyl-decanoyl-ACP in the cytosol_0. 8-methyl-trans-dec-2-enoyl-ACP:NADP+ oxidoreductase (A-specific) (EC 1.3.1.0), encoded by N2E2_annotated_genome.CDS.8782.
- Malonyl-acyl-carrierprotein- + 4-methyl-pentanoyl-ACP → CO2 + ACP + 6-methyl-3-oxo-heptanoyl-ACP in the cytosol_0. 4-methyl-pentanoyl-ACP:malonyl-[acyl-carrier-protein] C-acyltransferase (decarboxylating) (EC 2.3.1.0), encoded by (N2E2_annotated_genome.CDS.11700 or N2E2_annotated_genome.CDS.5888) and (N2E2_annotated_genome.CDS.8124 or N2E2_annotated_genome.CDS.7995).
- NADPH + H+ + 6-methyl-3-oxo-heptanoyl-ACP ⇌ NADP + 6-methyl-3-hydroxy-heptanoyl-ACP in the cytosol_0. 6-methyl-3-oxo-heptanoyl-ACP:NADP+ oxidoreductase (EC 1.1.1.0), encoded by N2E2_annotated_genome.CDS.9209 or N2E2_annotated_genome.CDS.7962 or N2E2_annotated_genome.CDS.9111 or N2E2_annotated_genome.CDS.8288 or N2E2_annotated_genome.CDS.11397 or N2E2_annotated_genome.CDS.6966 or N2E2_annotated_genome.CDS.8017 or N2E2_annotated_genome.CDS.8130 or N2E2_annotated_genome.CDS.9301 or N2E2_annotated_genome.CDS.7488 or N2E2_annotated_genome.CDS.8293 or N2E2_annotated_genome.CDS.9305 or N2E2_annotated_genome.CDS.7649 or N2E2_annotated_genome.CDS.6741.
- Malonyl-acyl-carrierprotein- + 6-methyl-heptanoyl-ACP → CO2 + ACP + 8-methyl-3-oxo-nonanoyl-ACP in the cytosol_0. 6-methyl-heptanoyl-ACP:malonyl-[acyl-carrier-protein] C-acyltransferase (decarboxylating) (EC 2.3.1.0), encoded by (N2E2_annotated_genome.CDS.7995 or N2E2_annotated_genome.CDS.8124) and (N2E2_annotated_genome.CDS.5888 or N2E2_annotated_genome.CDS.11700).
- NADPH + H+ + 8-methyl-3-oxo-nonanoyl-ACP ⇌ NADP + 8-methyl-3-hydroxy-nonanoyl-ACP in the cytosol_0. 8-methyl-3-oxo-nonanoyl-ACP:NADP+ oxidoreductase (EC 1.1.1.0), encoded by N2E2_annotated_genome.CDS.8288 or N2E2_annotated_genome.CDS.11397 or N2E2_annotated_genome.CDS.6966 or N2E2_annotated_genome.CDS.9111 or N2E2_annotated_genome.CDS.9209 or N2E2_annotated_genome.CDS.7962 or N2E2_annotated_genome.CDS.9305 or N2E2_annotated_genome.CDS.7649 or N2E2_annotated_genome.CDS.6741 or N2E2_annotated_genome.CDS.8017 or N2E2_annotated_genome.CDS.9301 or N2E2_annotated_genome.CDS.7488 or N2E2_annotated_genome.CDS.8293 or N2E2_annotated_genome.CDS.8130.
- Malonyl-acyl-carrierprotein- + 12-methyl-tridecanoyl-ACP → CO2 + ACP + 14-methyl-3-oxo-pentadecanoyl-ACP in the cytosol_0. 12-methyl-tridecanoyl-ACP:malonyl-[acyl-carrier-protein] C-acyltransferase (decarboxylating) (EC 2.3.1.0), encoded by (N2E2_annotated_genome.CDS.7995 or N2E2_annotated_genome.CDS.8124) and (N2E2_annotated_genome.CDS.5888 or N2E2_annotated_genome.CDS.11700).
- NADPH + H+ + 14-methyl-3-oxo-pentadecanoyl-ACP ⇌ NADP + 14-methyl-3-hydroxy-pentadecanoyl-ACP in the cytosol_0. 14-methyl-3-oxo-pentadecanoyl-ACP:NADP+ oxidoreductase (EC 1.1.1.0), encoded by N2E2_annotated_genome.CDS.6966 or N2E2_annotated_genome.CDS.11397 or N2E2_annotated_genome.CDS.8288 or N2E2_annotated_genome.CDS.9111 or N2E2_annotated_genome.CDS.9209 or N2E2_annotated_genome.CDS.7962 or N2E2_annotated_genome.CDS.9305 or N2E2_annotated_genome.CDS.7649 or N2E2_annotated_genome.CDS.6741 or N2E2_annotated_genome.CDS.8017 or N2E2_annotated_genome.CDS.8293 or N2E2_annotated_genome.CDS.9301 or N2E2_annotated_genome.CDS.7488 or N2E2_annotated_genome.CDS.8130.
- Malonyl-acyl-carrierprotein- + 5-methyl-hexanoyl-ACP → CO2 + ACP + 7-methyl-3-oxo-octanoyl-ACP in the cytosol_0. 5-methyl-hexanoyl-ACP:malonyl-[acyl-carrier-protein] C-acyltransferase (decarboxylating) (EC 2.3.1.0), encoded by (N2E2_annotated_genome.CDS.7995 or N2E2_annotated_genome.CDS.8124) and (N2E2_annotated_genome.CDS.11700 or N2E2_annotated_genome.CDS.5888).
- NADPH + H+ + 7-methyl-3-oxo-octanoyl-ACP ⇌ NADP + 7-methyl-3-hydroxy-octanoyl-ACP in the cytosol_0. 7-methyl-3-oxo-octanoyl-ACP:NADP+ oxidoreductase (EC 1.1.1.0), encoded by N2E2_annotated_genome.CDS.9209 or N2E2_annotated_genome.CDS.7962 or N2E2_annotated_genome.CDS.11397 or N2E2_annotated_genome.CDS.6966 or N2E2_annotated_genome.CDS.8288 or N2E2_annotated_genome.CDS.9111 or N2E2_annotated_genome.CDS.8017 or N2E2_annotated_genome.CDS.8293 or N2E2_annotated_genome.CDS.9301 or N2E2_annotated_genome.CDS.7488 or N2E2_annotated_genome.CDS.8130 or N2E2_annotated_genome.CDS.9305 or N2E2_annotated_genome.CDS.7649 or N2E2_annotated_genome.CDS.6741.
- 7-methyl-3-hydroxy-octanoyl-ACP → 7-methyl-trans-oct-2-enoyl-ACP + H2O in the cytosol_0. 7-methyl-3-hydroxy-octanoyl-ACP hydro-lyase (EC 4.2.1.0), encoded by unknown gene.
- NADH + H+ + 7-methyl-trans-oct-2-enoyl-ACP → NAD + 7-methyl-octanoyl-ACP in the cytosol_0. 7-methyl-trans-oct-2-enoyl-ACP:NAD+ oxidoreductase (A-specific) (EC 1.3.1.0), encoded by N2E2_annotated_genome.CDS.7846.
- NADPH + H+ + 7-methyl-trans-oct-2-enoyl-ACP → NADP + 7-methyl-octanoyl-ACP in the cytosol_0. 7-methyl-trans-oct-2-enoyl-ACP:NADP+ oxidoreductase (A-specific) (EC 1.3.1.0), encoded by N2E2_annotated_genome.CDS.8782.
- Malonyl-acyl-carrierprotein- + 4-methyl-hexanoyl-ACP → CO2 + ACP + 6-methyl-3-oxo-octanoyl-ACP in the cytosol_0. 4-methyl-hexanoyl-ACP:malonyl-[acyl-carrier-protein] C-acyltransferase (decarboxylating) (EC 2.3.1.0), encoded by (N2E2_annotated_genome.CDS.7995 or N2E2_annotated_genome.CDS.8124) and (N2E2_annotated_genome.CDS.5888 or N2E2_annotated_genome.CDS.11700).
- NADPH + H+ + 6-methyl-3-oxo-octanoyl-ACP ⇌ NADP + 6-methyl-3-hydroxy-octanoyl-ACP in the cytosol_0. 6-methyl-3-oxo-octanoyl-ACP:NADP+ oxidoreductase (EC 1.1.1.0), encoded by N2E2_annotated_genome.CDS.7649 or N2E2_annotated_genome.CDS.6741 or N2E2_annotated_genome.CDS.9305 or N2E2_annotated_genome.CDS.8130 or N2E2_annotated_genome.CDS.8293 or N2E2_annotated_genome.CDS.9301 or N2E2_annotated_genome.CDS.7488 or N2E2_annotated_genome.CDS.8017 or N2E2_annotated_genome.CDS.9111 or N2E2_annotated_genome.CDS.11397 or N2E2_annotated_genome.CDS.6966 or N2E2_annotated_genome.CDS.8288 or N2E2_annotated_genome.CDS.7962 or N2E2_annotated_genome.CDS.9209.
- 6-methyl-3-hydroxy-octanoyl-ACP → 6-methyl-trans-oct-2-enoyl-ACP + H2O in the cytosol_0. 6-methyl-3-hydroxy-octanoyl-ACP hydro-lyase (EC 4.2.1.0), encoded by unknown gene.
- NADH + H+ + 6-methyl-trans-oct-2-enoyl-ACP → NAD + 6-methyl-octanoyl-ACP in the cytosol_0. 6-methyl-trans-oct-2-enoyl-ACP:NAD+ oxidoreductase (A-specific) (EC 1.3.1.0), encoded by N2E2_annotated_genome.CDS.7846.
- NADPH + H+ + 6-methyl-trans-oct-2-enoyl-ACP → NADP + 6-methyl-octanoyl-ACP in the cytosol_0. 6-methyl-trans-oct-2-enoyl-ACP:NADP+ oxidoreductase (A-specific) (EC 1.3.1.0), encoded by N2E2_annotated_genome.CDS.8782.
- hexadecanoyl-acp + Malonyl-acyl-carrierprotein- → CO2 + ACP + 3-Oxooctodecanoyl-ACP in the cytosol_0. 3-Oxooctodecanoyl-ACP:malonyl-[acyl-carrier-protein] C-acyltransferase (decarboxylating) (EC 2.3.1.0), encoded by (N2E2_annotated_genome.CDS.11700 or N2E2_annotated_genome.CDS.5888) and (N2E2_annotated_genome.CDS.8124 or N2E2_annotated_genome.CDS.7995).
- NADPH + H+ + 3-Oxooctodecanoyl-ACP ⇌ NADP + 3-Hydroxyoctodecanoyl-ACP in the cytosol_0. 3-Hydroxyoctodecanoyl-ACP:NADP+ oxidoreductase (EC 1.1.1.0), encoded by N2E2_annotated_genome.CDS.6741 or N2E2_annotated_genome.CDS.7649 or N2E2_annotated_genome.CDS.9305 or N2E2_annotated_genome.CDS.8293 or N2E2_annotated_genome.CDS.9301 or N2E2_annotated_genome.CDS.7488 or N2E2_annotated_genome.CDS.8130 or N2E2_annotated_genome.CDS.8017 or N2E2_annotated_genome.CDS.11397 or N2E2_annotated_genome.CDS.6966 or N2E2_annotated_genome.CDS.8288 or N2E2_annotated_genome.CDS.9111 or N2E2_annotated_genome.CDS.7962 or N2E2_annotated_genome.CDS.9209.
- Malonyl-acyl-carrierprotein- + 8-methyl-nonanoyl-ACP → CO2 + ACP + 10-methyl-3-oxo-undecanoyl-ACP in the cytosol_0. 8-methyl-nonanoyl-ACP:malonyl-[acyl-carrier-protein] C-acyltransferase (decarboxylating) (EC 2.3.1.0), encoded by (N2E2_annotated_genome.CDS.5888 or N2E2_annotated_genome.CDS.11700) and (N2E2_annotated_genome.CDS.7995 or N2E2_annotated_genome.CDS.8124).
- NADPH + H+ + 10-methyl-3-oxo-undecanoyl-ACP ⇌ NADP + 10-methyl-3-hydroxy-undecanoyl-ACP in the cytosol_0. 10-methyl-3-oxo-undecanoyl-ACP:NADP+ oxidoreductase (EC 1.1.1.0), encoded by N2E2_annotated_genome.CDS.6966 or N2E2_annotated_genome.CDS.11397 or N2E2_annotated_genome.CDS.8288 or N2E2_annotated_genome.CDS.9111 or N2E2_annotated_genome.CDS.9209 or N2E2_annotated_genome.CDS.7962 or N2E2_annotated_genome.CDS.9305 or N2E2_annotated_genome.CDS.7649 or N2E2_annotated_genome.CDS.6741 or N2E2_annotated_genome.CDS.8017 or N2E2_annotated_genome.CDS.9301 or N2E2_annotated_genome.CDS.7488 or N2E2_annotated_genome.CDS.8293 or N2E2_annotated_genome.CDS.8130.
- Malonyl-acyl-carrierprotein- + 10-methyl-undecanoyl-ACP → CO2 + ACP + 12-methyl-3-oxo-tridecanoyl-ACP in the cytosol_0. 10-methyl-undecanoyl-ACP:malonyl-[acyl-carrier-protein] C-acyltransferase (decarboxylating) (EC 2.3.1.0), encoded by (N2E2_annotated_genome.CDS.7995 or N2E2_annotated_genome.CDS.8124) and (N2E2_annotated_genome.CDS.11700 or N2E2_annotated_genome.CDS.5888).
- NADPH + H+ + 12-methyl-3-oxo-tridecanoyl-ACP ⇌ NADP + 12-methyl-3-hydroxy-tridecanoyl-ACP in the cytosol_0. 12-methyl-3-oxo-tridecanoyl-ACP:NADP+ oxidoreductase (EC 1.1.1.0), encoded by N2E2_annotated_genome.CDS.9209 or N2E2_annotated_genome.CDS.7962 or N2E2_annotated_genome.CDS.9111 or N2E2_annotated_genome.CDS.8288 or N2E2_annotated_genome.CDS.11397 or N2E2_annotated_genome.CDS.6966 or N2E2_annotated_genome.CDS.8017 or N2E2_annotated_genome.CDS.8130 or N2E2_annotated_genome.CDS.7488 or N2E2_annotated_genome.CDS.9301 or N2E2_annotated_genome.CDS.8293 or N2E2_annotated_genome.CDS.9305 or N2E2_annotated_genome.CDS.6741 or N2E2_annotated_genome.CDS.7649.
- NADPH + H+ + 5-methyl-3-oxo-hexanoyl-ACP ⇌ NADP + 5-methyl-3-hydroxy-hexanoyl-ACP in the cytosol_0. 5-methyl-3-oxo-hexanoyl-ACP:NADP+ oxidoreductase (EC 1.1.1.0), encoded by N2E2_annotated_genome.CDS.7488 or N2E2_annotated_genome.CDS.9301 or N2E2_annotated_genome.CDS.8293 or N2E2_annotated_genome.CDS.8130 or N2E2_annotated_genome.CDS.8017 or N2E2_annotated_genome.CDS.7649 or N2E2_annotated_genome.CDS.6741 or N2E2_annotated_genome.CDS.9305 or N2E2_annotated_genome.CDS.7962 or N2E2_annotated_genome.CDS.9209 or N2E2_annotated_genome.CDS.6966 or N2E2_annotated_genome.CDS.11397 or N2E2_annotated_genome.CDS.8288 or N2E2_annotated_genome.CDS.9111.
- 5-methyl-3-hydroxy-hexanoyl-ACP → H2O + 5-methyl-trans-hex-2-enoyl-ACP in the cytosol_0. 5-methyl-3-hydroxy-hexanoyl-ACP hydro-lyase (EC 4.2.1.0), encoded by unknown gene.
- NADPH + H+ + 5-methyl-trans-hex-2-enoyl-ACP → NADP + 5-methyl-hexanoyl-ACP in the cytosol_0. 5-methyl-trans-hex-2-enoyl-ACP:NADP+ oxidoreductase (A-specific) (EC 1.3.1.0), encoded by N2E2_annotated_genome.CDS.8782.
- NADH + H+ + 5-methyl-trans-hex-2-enoyl-ACP → NAD + 5-methyl-hexanoyl-ACP in the cytosol_0. 5-methyl-trans-hex-2-enoyl-ACP:NAD+ oxidoreductase (A-specific) (EC 1.3.1.0), encoded by N2E2_annotated_genome.CDS.7846.
- NADPH + H+ + 4-methyl-3-oxo-pentanoyl-ACP ⇌ NADP + 4-methyl-3-hydroxy-pentanoyl-ACP in the cytosol_0. 4-methyl-3-oxo-pentanoyl-ACP:NADP+ oxidoreductase (EC 1.1.1.0), encoded by N2E2_annotated_genome.CDS.9305 or N2E2_annotated_genome.CDS.7649 or N2E2_annotated_genome.CDS.6741 or N2E2_annotated_genome.CDS.8017 or N2E2_annotated_genome.CDS.9301 or N2E2_annotated_genome.CDS.7488 or N2E2_annotated_genome.CDS.8293 or N2E2_annotated_genome.CDS.8130 or N2E2_annotated_genome.CDS.8288 or N2E2_annotated_genome.CDS.11397 or N2E2_annotated_genome.CDS.6966 or N2E2_annotated_genome.CDS.9111 or N2E2_annotated_genome.CDS.9209 or N2E2_annotated_genome.CDS.7962.
- NADPH + H+ + 4-methyl-3-oxo-hexanoyl-ACP ⇌ NADP + 4-methyl-3-hydroxy-hexanoyl-ACP in the cytosol_0. 4-methyl-3-oxo-hexanoyl-ACP:NADP+ oxidoreductase (EC 1.1.1.0), encoded by N2E2_annotated_genome.CDS.11397 or N2E2_annotated_genome.CDS.6966 or N2E2_annotated_genome.CDS.8288 or N2E2_annotated_genome.CDS.9111 or N2E2_annotated_genome.CDS.7962 or N2E2_annotated_genome.CDS.9209 or N2E2_annotated_genome.CDS.7649 or N2E2_annotated_genome.CDS.6741 or N2E2_annotated_genome.CDS.9305 or N2E2_annotated_genome.CDS.9301 or N2E2_annotated_genome.CDS.7488 or N2E2_annotated_genome.CDS.8293 or N2E2_annotated_genome.CDS.8130 or N2E2_annotated_genome.CDS.8017.
- 4-methyl-3-hydroxy-hexanoyl-ACP → H2O + 4-methyl-trans-hex-2-enoyl-ACP in the cytosol_0. 4-methyl-3-hydroxy-hexanoyl-ACP hydro-lyase (EC 4.2.1.0), encoded by unknown gene.
- NADPH + H+ + 4-methyl-trans-hex-2-enoyl-ACP → NADP + 4-methyl-hexanoyl-ACP in the cytosol_0. 4-methyl-trans-hex-2-enoyl-ACP:NADP+ oxidoreductase (A-specific) (EC 1.3.1.0), encoded by N2E2_annotated_genome.CDS.8782.
- NADH + H+ + 4-methyl-trans-hex-2-enoyl-ACP → NAD + 4-methyl-hexanoyl-ACP in the cytosol_0. 4-methyl-trans-hex-2-enoyl-ACP:NAD+ oxidoreductase (A-specific) (EC 1.3.1.0), encoded by N2E2_annotated_genome.CDS.7846.
- 24 UDP-N-acetylglucosamine + Anteisoheptadecanoyllipoteichoic acid (n=24), linked, unsubstituted ⇌ 24 UDP + Anteisoheptadecanoyllipoteichoic acid (n=24), linked, N-acetyl-D-glucosamine in the cytosol_0. anteisoheptadecanoyl-lipoteichoic acid synthesis (n=24), linked, N-acetylglucosamine substituted (EC 2.7.8.-), encoded by N2E2_annotated_genome.CDS.11593.
- NAD + (S,S)-2,3-Butanediol ⇌ NADH + H+ + (S)-Acetoin in the cytosol_0. (S,S)-Butane-2,3-diol:NAD+ oxidoreductase, encoded by N2E2_annotated_genome.CDS.7943.
- H2O + Cyanate → Carbamate in the cytosol_0. carbamate hydro-lyase (EC 4.2.1.104), encoded by N2E2_annotated_genome.CDS.7659.
- → DNA replication in the cytosol_0. DNA replication, encoded by (N2E2_annotated_genome.CDS.6270) and (N2E2_annotated_genome.CDS.9692) and (N2E2_annotated_genome.CDS.6892) and (N2E2_annotated_genome.CDS.9735) and (N2E2_annotated_genome.CDS.11171) and (N2E2_annotated_genome.CDS.10295) and (N2E2_annotated_genome.CDS.10292) and (N2E2_annotated_genome.CDS.10294) and (N2E2_annotated_genome.CDS.9739 or N2E2_annotated_genome.CDS.10790) and (N2E2_annotated_genome.CDS.11370) and (N2E2_annotated_genome.CDS.10936) and (N2E2_annotated_genome.CDS.7952) and (N2E2_annotated_genome.CDS.6889) and (N2E2_annotated_genome.CDS.11371) and (N2E2_annotated_genome.CDS.11607) and (N2E2_annotated_genome.CDS.7033) and (N2E2_annotated_genome.CDS.9741) and (N2E2_annotated_genome.CDS.11041) and (N2E2_annotated_genome.CDS.10376).
- ATP + Guanidinoethyl methyl phosphate ⇌ ADP + H+ + N'-Phosphoguanidinoethyl methyl phosphate in the cytosol_0. ATP:guanidinoethyyl-methyl-phosphate phosphotransferase (EC 2.7.3.7), encoded by N2E2_annotated_genome.CDS.10575.
- H2O + ATP + GTP + Sulfate ⇌ Phosphate + PPi + GDP + H+ + APS in the cytosol_0. Sulfate adenyltransferase, encoded by (N2E2_annotated_genome.CDS.11505) and (N2E2_annotated_genome.CDS.11514).
- APS + trdrd → AMP + H+ + Sulfite + trdox in the cytosol_0. AMP sulfite thioredoxin disulfide oxidoreductaseadenosine 5 phosphosulfate forming (EC 1.8.4.10), encoded by (N2E2_annotated_genome.CDS.7179) and (N2E2_annotated_genome.CDS.7179).
- H2O + trdox + Peptide-L-methionine ⇌ trdrd + Peptide-L-methionine (R)-S-oxide in the cytosol_0. peptide-methionine:thioredoxin-disulfide S-oxidoreductase (EC 1.8.4.12), encoded by N2E2_annotated_genome.CDS.9862.
- H2S2O3 + O-Acetyl-L-serine + trdrd → Acetate + H+ + Sulfite + L-Cysteine + trdox in the cytosol_0. O3 acetyl L serine thiosulfate 2 amino 2 carboxyethyltransferase reducing L cysteine forming (EC 2.5.1.47, 2.5.1.49), encoded by N2E2_annotated_genome.CDS.5894.
- H2O2 + trdrd → 2 H2O + trdox in the cytosol_0. hydrogen peroxide reductase (thioredoxin) (EC 1.11.1.-), encoded by N2E2_annotated_genome.CDS.9813 or N2E2_annotated_genome.CDS.11618 or N2E2_annotated_genome.CDS.10583 or N2E2_annotated_genome.CDS.6960.
- Succinylbenzoyl-CoA → CoA + 1-4-Dihydroxy-2-naphthoate in the cytosol_0. O-Succinylbenzoyl-CoA 1,4-dihydroxy-2-naphthoate-lyase (EC 4.1.3.36), encoded by N2E2_annotated_genome.CDS.9584 or N2E2_annotated_genome.CDS.8343 or N2E2_annotated_genome.CDS.8342.
- N-Acyl-D-mannosamine 6-phosphate ⇌ N-Acyl-D-glucosamine 6-phosphate in the cytosol_0. N-Acyl-D-glucosamine 6-phosphate 2-epimerase (EC 5.1.3.9), encoded by N2E2_annotated_genome.CDS.10630.
- H2O + Deoxylimonate ⇌ H+ + Deoxylimononic acid D-ring-lactone in the cytosol_0. Deoxylimonate A-ring-lactonohydrolase (EC 3.1.1.46), encoded by N2E2_annotated_genome.CDS.6082 or N2E2_annotated_genome.CDS.10685.
- H2O + Methylenediurea ⇌ NH3 + N-(Carboxyaminomethyl)urea in the cytosol_0. Methylenediurea aminohydrolase (EC 3.5.3.21), encoded by N2E2_annotated_genome.CDS.9603.
- 2 H+ + N-(Carboxyaminomethyl)urea ⇌ CO2 + N-(Aminomethyl)urea in the cytosol_0. N-(Carboxyaminomethyl)urea aminohydrolase (EC 3.5.3.21), encoded by N2E2_annotated_genome.CDS.9603.
- FADH2 + Ubiquinone-8 → FAD + H+ + Ubiquinol-8 in the cytosol_0. succinate dehyrdogenase, encoded by ((N2E2_annotated_genome.CDS.9066) and (N2E2_annotated_genome.CDS.9055)) or ((N2E2_annotated_genome.CDS.9085)) or ((N2E2_annotated_genome.CDS.9076)).
- CMP-N-acetylneuraminate + GT1a ⇌ CMP + H+ + GQ1 in the cytosol_0. rxn03463 (EC 2.4.99.8), encoded by N2E2_annotated_genome.CDS.11086.
- ATP + Nucleoside phosphate ⇌ ADP + NDP in the cytosol_0. ATP:nucleoside-phosphate phosphotransferase (EC 2.7.4.4), encoded by N2E2_annotated_genome.CDS.10476.
- S-Adenosyl-L-methionine + Tetrahydropteroyltri-L-glutamate → S-Adenosyl-homocysteine + H+ + 5-Methyltetrahydropteroyltri-L-glutamate in the cytosol_0. Methyltransferase (EC 2.1.1.-), encoded by N2E2_annotated_genome.CDS.11533.
- H2O + NAD + alpha-Amino acid ⇌ NADH + NH3 + 2-Oxo acid in the cytosol_0. alpha amino acid NAD oxidoreductase deaminating (EC 1.4.1.1, 1.4.1.10, 1.4.1.12), encoded by N2E2_annotated_genome.CDS.5993.
- H2O + NAD + L-Amino acid ⇌ NADH + NH3 + 2-Oxo acid in the cytosol_0. L-amino-aicd:NAD+ oxidoreductase (deaminating) (EC 1.4.1.5), encoded by N2E2_annotated_genome.CDS.5993.
- H2O + NADP + alpha-Amino acid ⇌ NADPH + NH3 + 2-Oxo acid in the cytosol_0. alpha amino acid NADP oxidoreductase deaminating (EC 1.4.1.1, 1.4.1.10, 1.4.1.12), encoded by N2E2_annotated_genome.CDS.5993.
- Ubiquinone-8 + tricarballylate ⇌ cis-Aconitate + Ubiquinol-8 in the cytosol_0. Tricarballylate oxidase, encoded by (N2E2_annotated_genome.CDS.9319) and (N2E2_annotated_genome.CDS.9320).
- NADP + Thiomorpholine 3-carboxylate ⇌ NADPH + H+ + 3,4-Dehydrothiomorpholine-3-carboxylate in the cytosol_0. thiomorpholine-3-carboxylate:NADP+ 5,6-oxidoreductase (EC 1.5.1.25), encoded by N2E2_annotated_genome.CDS.9053 or N2E2_annotated_genome.CDS.8771 or N2E2_annotated_genome.CDS.10628.
- NAD + Thiomorpholine 3-carboxylate ⇌ NADH + H+ + 3,4-Dehydrothiomorpholine-3-carboxylate in the cytosol_0. thiomorpholine-3-carboxylate:NAD+ 5,6-oxidoreductase (EC 1.5.1.25), encoded by N2E2_annotated_genome.CDS.10628 or N2E2_annotated_genome.CDS.9053 or N2E2_annotated_genome.CDS.8771.
- 2 NADH + 2 H+ + 4-Nitroquinoline 1-oxide ⇌ H2O + 2 NAD + 4-Hydroxyaminoquinoline N-oxide in the cytosol_0. NADH:4-nitroquinoline-N-oxide oxidoreductase (EC 1.7.1.9), encoded by N2E2_annotated_genome.CDS.8742.
- 2 NADPH + 2 H+ + 4-Nitroquinoline 1-oxide ⇌ H2O + 2 NADP + 4-Hydroxyaminoquinoline N-oxide in the cytosol_0. NADPH:4-nitroquinoline-N-oxide oxidoreductase (EC 1.7.1.9), encoded by N2E2_annotated_genome.CDS.8742.
- O2 + FMNH2 + Sulfoacetate → H2O + Glyoxalate + FMN + H+ + Sulfite in the cytosol_0. FMNH2-dependent monooxygenase (sulfoacetate), encoded by N2E2_annotated_genome.CDS.9057 or N2E2_annotated_genome.CDS.10631 or N2E2_annotated_genome.CDS.8331.
- NADH + H+ + 2-C-methyl-D-erythritol2-4-cyclodiphosphate → H2O + NAD + 1-Hydroxy-2-methyl-2-butenyl 4-diphosphate in the cytosol_0. 2C methyl D erythritol 2 4 cyclodiphosphate dehydratase, encoded by N2E2_annotated_genome.CDS.6406.
- CMP-N-acetylneuraminate + GD1a ⇌ CMP + H+ + GT1b in the cytosol_0. rxn03185 (EC 2.4.99.8), encoded by N2E2_annotated_genome.CDS.11086.
- NAD + (R)-Mandelate ⇌ NADH + H+ + Benzoylformate in the cytosol_0. rxn02687 (EC 1.1.1.379, 1.2.1.-), encoded by N2E2_annotated_genome.CDS.7296 or N2E2_annotated_genome.CDS.10331 or N2E2_annotated_genome.CDS.6049.
- NADPH + H+ + 14-methyl-trans-pentadec-2-enoyl-ACP → NADP + 14-methyl-pentadecanoyl-ACP in the cytosol_0. 14-methyl-trans-pentadec-2-enoyl-ACP:NADP+ oxidoreductase (A-specific) (EC 1.3.1.0), encoded by N2E2_annotated_genome.CDS.8782.
- NADH + 2 H+ + Riboflavin ⇌ NAD + Reduced riboflavin in the cytosol_0. reduced riboflavin NAD oxidoreductase (EC 1.5.1.30, 1.5.1.41), encoded by N2E2_annotated_genome.CDS.9619.
- NADPH + H+ + 10-methyl-trans-undec-2-enoyl-ACP → NADP + 10-methyl-undecanoyl-ACP in the cytosol_0. 10-methyl-trans-undec-2-enoyl-ACP:NADP+ oxidoreductase (A-specific) (EC 1.3.1.0), encoded by N2E2_annotated_genome.CDS.8782.
- NAD + TTP ⇌ NADP + H+ + dTDP in the cytosol_0. NAD kinase (dTTP) (EC 2.7.1.23), encoded by N2E2_annotated_genome.CDS.7866.
- 24 UDP-N-acetylglucosamine + Palmitoyllipoteichoic acid (n=24), linked, unsubstituted ⇌ 24 UDP + Palmitoyllipoteichoic acid (n=24), linked, N-acetyl-D-glucosamine in the cytosol_0. palmitoyl-lipoteichoic acid synthesis (n=24), linked, N-acetylglucosamine substituted (EC 2.7.8.-), encoded by N2E2_annotated_genome.CDS.11593.
- H2O + gly-pro-L → Glycine + L-Proline in the cytosol_0. methionyl aminopeptidase, encoded by ((N2E2_annotated_genome.CDS.6288)) or ((N2E2_annotated_genome.CDS.7347)) or ((N2E2_annotated_genome.CDS.7871)).
- ATP + CoA + fa4 → PPi + AMP + fa4coa in the cytosol_0. FACOAL150(anteiso) (EC 6.2.1.3), encoded by N2E2_annotated_genome.CDS.6079 or N2E2_annotated_genome.CDS.9254 or N2E2_annotated_genome.CDS.8981 or N2E2_annotated_genome.CDS.8982 or N2E2_annotated_genome.CDS.8769 or N2E2_annotated_genome.CDS.6556 or N2E2_annotated_genome.CDS.6559 or N2E2_annotated_genome.CDS.9067 or N2E2_annotated_genome.CDS.8984 or N2E2_annotated_genome.CDS.8889 or N2E2_annotated_genome.CDS.9346 or N2E2_annotated_genome.CDS.8938 or N2E2_annotated_genome.CDS.6078 or N2E2_annotated_genome.CDS.9224 or N2E2_annotated_genome.CDS.9817.
- NADPH + H+ + 8-methyl-trans-non-2-enoyl-ACP → NADP + 8-methyl-nonanoyl-ACP in the cytosol_0. 8-methyl-trans-non-2-enoyl-ACP:NADP+ oxidoreductase (A-specific) (EC 1.3.1.0), encoded by N2E2_annotated_genome.CDS.8782.
- 0.5 O2 + H+ + Precorrin 3A ⇌ Precorrin 3B in the cytosol_0. Precorrin 3A + Oxygen <=> Precorrin 3B, encoded by N2E2_annotated_genome.CDS.6782.
- Citramalyl-CoA ⇌ H2O + Itaconyl-CoA in the cytosol_0. Citramalyl-CoA hydro-lyase (EC 4.2.1.56), encoded by N2E2_annotated_genome.CDS.7094.
- NADPH + H+ + 6-methyl-trans-hept-2-enoyl-ACP → NADP + 6-methyl-heptanoyl-ACP in the cytosol_0. 6-methyl-trans-hept-2-enoyl-ACP:NADP+ oxidoreductase (A-specific) (EC 1.3.1.0), encoded by N2E2_annotated_genome.CDS.8782.
- ATP + heptosyl-heptosyl-kdo2-lipidA ⇌ ADP + 4 H+ + phospho-heptosyl-heptosyl-kdo2-lipidA in the cytosol_0. LPS heptose kinase I (LPS core synthesis), encoded by N2E2_annotated_genome.CDS.6926.
- phospho-heptosyl-heptosyl-kdo2-lipidA + ADP-L-glycero-D-manno-heptose → heptosyl-phospho-heptosyl-heptosyl-kdo2-lipidA + ADP in the cytosol_0. heptosyltransferase III (LPS core synthesis), encoded by unknown gene.
- heptosyl-phospho-heptosyl-heptosyl-kdo2-lipidA + ATP → H+ + ADP + phospho-heptosyl-phospho-heptosyl-heptosyl-kdo2-lipidA in the cytosol_0. LPS heptose kinase II (LPS core synthesis), encoded by unknown gene.
- CMP-KDO + phospho-heptosyl-phospho-heptosyl-heptosyl-kdo2-lipidA → H+ + kdo-phospho-heptosyl-phospho-heptosyl-heptosyl-kdo2-lipidA + CMP in the cytosol_0. 3-deoxy-D-manno-octulosonic acid transferase III (LPS core biosynthesis), encoded by unknown gene.
- 4 H+ + kdo-phospho-heptosyl-phospho-heptosyl-heptosyl-kdo2-lipidA + dTDP-rhamnose → dTDP + inner core oligosaccharide lipid A in the cytosol_0. rhamnosyltransferase I (LPS core biosynthesis), encoded by unknown gene.